Glutamate metabolism in Salmonella enterica subsp enterica serovar Agona str 31 H 09
Subsystem of AGORA2 Salmonella enterica subsp enterica serovar Agona str 31 H 09, a genome-scale metabolic model of Salmonella enterica subsp enterica serovar Agona str 31 H 09, version 2.01. It holds 12 reactions and 19 genes.

reaction | equation | compartment | EC | gene rule | PMID
GLUHL: D-Glutamate hydro-lyase (cyclizing) | D-Glutamate ⇌ 5-Oxo-D-proline + H2O | cytosol | - | SA31_RS07095 | -
GLUR: glutamate racemase | D-Glutamate ⇌ L-glutamate | cytosol | 5.1.1.3 | 1265682.3.3726.peg | -
ALATA_L: L-Alanine Transaminase | 2-Oxoglutarate + L-alanine ⇌ L-glutamate + Pyruvate | cytosol | 2.6.1.2 | 1265682.3.141.peg | -
G1PT: ATP:L-glutamate 1-phosphotransferase | ATP + L-glutamate + H+ ⇌ ADP + L-Glutamyl 1-phosphate | cytosol | - | WP_000111274.1 or SA31_RS09090 | -
GLNS: Glutamine Synthetase | ATP + L-glutamate + Ammonium → ADP + L-glutamine + H+ + phosphate | cytosol | 6.3.1.2 | 1265682.3.3461_18.peg | -
GLUN: glutaminase | L-glutamine + H2O → L-glutamate + Ammonium | cytosol | 1.4.1.13, 1.4.7.1, 3.5.1.2, 3.5.1.38, 4.3.3.6, 6.3.4.2, 6.3.5.2, 6.3.5.4, 6.3.5.5 | 1265682.3.2667.peg | -
GLUDC: Glutamate Decarboxylase | L-glutamate + H+ → 4-Aminobutanoate + CO2 | cytosol | 4.1.1.15 | WP_001278580.1 or WP_000978690.1 | -
ABTA: 4-aminobutyrate transaminase | 4-Aminobutanoate + 2-Oxoglutarate → L-glutamate + Succinic semialdehyde | cytosol | 2.6.1.19 | SA31_RS06870 | -
GLUOX: L-Glutamate:NADP+ oxidoreductase (transaminating) | 2 L-glutamate + NADP+ ⇌ 2-Oxoglutarate + L-glutamine + H+ + NADPH | cytosol | 1.4.1.13 | (SA31_RS15360 or SA31_RS25250 or SA31_RS07040) and SA31_RS25245 | -
GLUSx: glutamate synthase (NADH2) | 2-Oxoglutarate + L-glutamine + H+ + NADH → 2 L-glutamate + NAD+ | cytosol | 1.4.1.13 | 1265682.3.1922_2.peg or 1265682.3.4119_1.peg or 1265682.3.4120_2.peg | -
P5CD: 1-pyrroline-5-carboxylate dehydrogenase | 1-Pyrroline-5-carboxylate + 2 H2O + NAD+ → L-glutamate + H+ + NADH | cytosol | 1.5.1.12 | SA31_RS05215 or SA31_RS19890 | -
PUTA3: 1-pyrroline-5-carboxylate dehydrogenase | L-Glutamate 5-semialdehyde + H2O + NAD+ → L-glutamate + 2 H+ + NADH | cytosol | 1.5.1.12 | SA31_RS19890 or SA31_RS05215 | -